CC (cumbof/muODE): sitosterol degradation to androstenedione
Organism: an organism or community that the file does not name
22 reactions and 2 genes.

reaction | equation | compartment | EC | gene rule | PMID
Succinyl-CoA:acetyl-CoA C-acyltransferase | CoA + 3-Oxoadipyl-CoA => Acetyl-CoA + Succinyl-CoA | cytosol | 2.3.1.16, 2.3.1.9 | CP102277_1_854 or CP102277_1_857 | -
acetyl-CoA:propanoyl-CoA 2-C-acetyltransferase | Acetyl-CoA + Propionyl-CoA <=> CoA + 2-Methylacetoacetyl-CoA | cytosol | 2.3.1.16, 2.3.1.9 | CP102277_1_854 or CP102277_1_857 | -
butanoyl-CoA:acetyl-CoA C-butanoyltransferase | Acetyl-CoA + Butyryl-CoA <=> CoA + 3-Oxohexanoyl-CoA | cytosol | 2.3.1.16, 2.3.1.9 | CP102277_1_854 or CP102277_1_857 | -
Octanoyl-CoA:acetyl-CoA C-acyltransferase | Acetyl-CoA + Octanoyl-CoA <=> CoA + 3-Oxodecanoyl-CoA | cytosol | 2.3.1.16, 2.3.1.9 | CP102277_1_854 or CP102277_1_857 | -
myristoyl-CoA:acetylCoA C-myristoyltransferase | Acetyl-CoA + Myristoyl-CoA <=> CoA + 3-Oxopalmitoyl-CoA | cytosol | 2.3.1.16, 2.3.1.9 | CP102277_1_854 or CP102277_1_857 | -
Decanoyl-CoA:acetyl-CoA C-acyltransferase | Acetyl-CoA + Decanoyl-CoA <=> CoA + 3-Oxododecanoyl-CoA | cytosol | 2.3.1.16, 2.3.1.9 | CP102277_1_854 or CP102277_1_857 | -
Hexanoyl-CoA:acetyl-CoA C-acyltransferase | Acetyl-CoA + Hexanoyl-CoA <=> CoA + 3-Oxooctanoyl-CoA | cytosol | 2.3.1.16, 2.3.1.9 | CP102277_1_854 or CP102277_1_857 | -
rxn03796 | CoA + Benzoyl acetyl-CoA <=> H+ + Acetyl-CoA + Benzoyl-CoA | cytosol | 2.3.1.16, 2.3.1.9 | CP102277_1_854 or CP102277_1_857 | -
Acyl-CoA:acetyl-CoA C-acyltransferase | Acetyl-CoA + Acyl-CoA <=> CoA + 3-Oxoacyl-CoA | cytosol | 2.3.1.16, 2.3.1.9 | CP102277_1_854 or CP102277_1_857 | -
Lauroyl-CoA:acetyl-CoA C-acyltransferase | Acetyl-CoA + Lauroyl-CoA <=> CoA + 3-Oxotetradecanoyl-CoA | cytosol | 2.3.1.16, 2.3.1.9 | CP102277_1_854 or CP102277_1_857 | -
rxn07681 | Acetyl-CoA + OPC6-CoA <=> CoA + 3-Oxo-OPC8-CoA | cytosol | 2.3.1.16, 2.3.1.9 | CP102277_1_854 or CP102277_1_857 | -
rxn07685 | Acetyl-CoA + OPC4-CoA <=> CoA + 3-Oxo-OPC6-CoA | cytosol | 2.3.1.16, 2.3.1.9 | CP102277_1_854 or CP102277_1_857 | -
rxn07689 | Acetyl-CoA + (+)-7-Isojasmonic acid CoA <=> CoA + 3-Oxo-OPC4-CoA | cytosol | 2.3.1.16, 2.3.1.9 | CP102277_1_854 or CP102277_1_857 | -
rxn07727 | Acetyl-CoA + (4Z,7Z,10Z,13Z,16Z,19Z)-Docosahexaenoyl-CoA <=> CoA + (6Z,9Z,12Z,15Z,18Z,21Z)-3-Oxotetracosahexa-6,9,12,15,18,21-enoyl-CoA | cytosol | 2.3.1.16, 2.3.1.9 | CP102277_1_854 or CP102277_1_857 | -
rxn07743 | Acetyl-CoA + (4Z,7Z,10Z,13Z,16Z)-Docosapentaenoyl-CoA <=> CoA + (6Z,9Z,12Z,15Z,18Z)-3-Oxotetracosapenta-6,9,12,15,18-enoyl-CoA | cytosol | 2.3.1.16, 2.3.1.9 | CP102277_1_854 or CP102277_1_857 | -
7-methyl-3-oxo-6-octenoyl-CoA:acetyl-CoA C-acyltransferase | CoA + 7-Methyl-3-oxo-6-octenoyl-CoA <=> Acetyl-CoA + 5-Methylhex-4-enoyl-CoA | cytosol | 2.3.1.16, 2.3.1.9 | CP102277_1_854 or CP102277_1_857 | -
3-methylcrotonyl-CoA:acetyl-CoA C-acyltransferase | CoA + 5-Methyl-3-oxo-4-hexenoyl-CoA <=> H+ + Acetyl-CoA + Dimethylacryloyl-CoA | cytosol | 2.3.1.16, 2.3.1.9 | CP102277_1_854 or CP102277_1_857 | -
3-ketoacyl-CoA thiolase | CoA + 3-Oxostearoyl-CoA => H+ + Acetyl-CoA + Palmitoyl-CoA | cytosol | 2.3.1.16, 2.3.1.9 | CP102277_1_854 or CP102277_1_857 | -
3alpha,7alpha,12alpha-trihydroxy-5beta-cholanoyl-CoA:propanoyl-CoA C-acyltransferase | Propionyl-CoA + Choloyl-CoA <=> CoA + 3alpha,7alpha,12alpha-Trihydroxy-5beta-24-oxocholestanoyl-CoA | cytosol | 2.3.1.176 | CP102277_1_854 or CP102277_1_857 | -
acetyl-CoA C-acyltransferase, putative / 3-ketoacyl-CoA thiolase, putative | CoA + 3alpha,7alpha-Dihydroxy-5beta-24-oxocholestanoyl-CoA => Propionyl-CoA + Chenodeoxyglycocholoyl-CoA | cytosol | 2.3.1.16, 2.3.1.9 | CP102277_1_854 or CP102277_1_857 | -
4,8,12-Trimethyltridecanoyl-CoA:propanoyl-CoA C2-4,8,12-trimethyltridecanoyltransferase | Propionyl-CoA + 4,8,12-Trimethyltridecanoyl-CoA <=> CoA + 3-Oxopristanoyl-CoA | cytosol | 2.3.1.176 | CP102277_1_854 or CP102277_1_857 | -
Propanoyl-CoA:acetyl-CoA C-acyltransferase | Propionyl-CoA + Chenodeoxycholoyl-CoA <=> CoA + 3alpha,7alpha-Dihydroxy-5beta-24-oxocholestanoyl-CoA | cytosol | 2.3.1.176 | CP102277_1_854 or CP102277_1_857 | -

Genes: CP102277_1_854, CP102277_1_857